Cationic antimicrobial peptide (CAMP) resistance - Listeria monocytogenes SLCC2372 (serotype 1/2c)
KEGG pathway lmx01503
Organism: Listeria monocytogenes SLCC2372 (serotype 1/2c) (Prokaryotes > Bacteria > Bacilli > Listeria)
The steps and any description are KEGG's general ones. This genome's genes are matched to them by orthology.
Class: Human Diseases > Drug resistance: antimicrobial

Interactions and regulation (reference wiring, genes placed by orthology)
dltD binds dltB.
dltC binds D-Alanine.

Genes
LMOSLCC2372_0128: N-acetylmuramoyl-L-alanine amidase [K01448; EC 3.5.1.28]
LMOSLCC2372_1583: N-acetylmuramoyl-L-alanine amidase, family 3 (GW motif) [K01448; EC 3.5.1.28]
htrA (LMOSLCC2372_0294): serine protease [K04771; EC 3.4.21.107]
dltA (LMOSLCC2372_0987): D-alanine-activating enzyme/D-alanine-D-alanyl carrier protein ligase [K03367; EC 6.1.1.13]
dltB (LMOSLCC2372_0986): D-alanine esterification of lipoteichoic acid and wall teichoic acid [K03739]
dltC (LMOSLCC2372_0985): D-alanyl carrier protein [K14188; EC 6.1.1.13]
dltD (LMOSLCC2372_0984): D-alanine esterification of lipoteichoic acid and wall teichoic acid [K03740]
mprF (LMOSLCC2372_1761): lysylphosphatidylglycerol synthetase [K14205; EC 2.3.2.3]
